# Nucleotide metabolism - Candidatus Cloacimonas acidaminovorans
KEGG pathway caci01232
Organism: Candidatus Cloacimonas acidaminovorans (Prokaryotes > Bacteria > Cloacimonadota > Cloacimonas)
Projected from a reference pathway through KEGG orthologs, so not all of it need apply to this organism.
Class: Pathway map

Guanine ribonucleotide biosynthesis, IMP => GDP,GTP (module M00050, complete in this genome):
Step 1: IMP => Xanthosine 5'-phosphate. IMP + NAD+ + H2O <=> Xanthosine 5'-phosphate + NADH + H+ (R01130, EC 1.1.1.205). Catalysed by IMP dehydrogenase: guaB (CLOAM1588).
Step 2: Xanthosine 5'-phosphate => GMP. ATP + Xanthosine 5'-phosphate + Ammonia <=> AMP + Diphosphate + GMP (R01230, EC 6.3.5.2). Catalysed by GMP synthase (glutamine-hydrolysing): guaA (CLOAM0898). Alternatively: ATP + Xanthosine 5'-phosphate + L-Glutamine + H2O <=> AMP + Diphosphate + GMP + L-Glutamate (R01231, EC 6.3.5.2). Catalysed by GMP synthase (glutamine-hydrolysing): guaA.
Step 3: GMP <=> GDP. ATP + GMP <=> ADP + GDP (R00332, EC 2.7.4.8). Catalysed by guanylate kinase: gmk (CLOAM0289).
Step 4: GDP <=> GTP. ATP + GDP <=> ADP + GTP (R00330, EC 2.7.4.6). Catalysed by nucleoside-diphosphate kinase: ndk (CLOAM0822).

Pyrimidine ribonucleotide biosynthesis, UMP => UDP/UTP,CDP/CTP (module M00052, complete in this genome):
Step 1: UMP <=> UDP. ATP + UMP <=> ADP + UDP (R00158, EC 2.7.4.22). Catalysed by uridylate kinase: pyrH (CLOAM1888).
Step 2: UDP <=> UTP. ATP + UDP <=> ADP + UTP (R00156, EC 2.7.4.6). Catalysed by nucleoside-diphosphate kinase: ndk.
Step 3: UTP => CTP. ATP + UTP + Ammonia <=> ADP + Orthophosphate + CTP (R00571, EC 6.3.4.2). Catalysed by CTP synthase: pyrG (CLOAM0808). Alternatively: ATP + UTP + L-Glutamine + H2O <=> ADP + Orthophosphate + CTP + L-Glutamate (R00573, EC 6.3.4.2). Catalysed by CTP synthase: pyrG.
Step 4: CTP <=> CDP. ATP + CDP <=> ADP + CTP (R00570, EC 2.7.4.6). Catalysed by nucleoside-diphosphate kinase: ndk.

Adenine ribonucleotide degradation, AMP => Urate (module M00958, complete in this genome):
Step 1: AMP => IMP. Reaction R00181. No gene is listed for this step.
Step 2: IMP => Inosine. IMP + H2O <=> Inosine + Orthophosphate (R01126, EC 3.1.3.5). Catalysed by 5'/3'-nucleotidase: surE (CLOAM1168); 5'-nucleotidase / UDP-sugar diphosphatase: CLOAM0524.
Step 3: From the substrate of step 1: AMP => Adenosine. AMP + H2O <=> Adenosine + Orthophosphate (R00183, EC 3.1.3.5). Catalysed by 5'/3'-nucleotidase: surE; 5'-nucleotidase / UDP-sugar diphosphatase: CLOAM0524.
Step 4: Adenosine => Inosine. Adenosine + H2O <=> Inosine + Ammonia (R01560, EC 3.5.4.4). Catalysed by adenosine deaminase: CLOAM0847, CLOAM1703; purine-nucleoside/S-methyl-5'-thioadenosine phosphorylase / adenosine deaminase: CLOAM0827.
Step 5: Inosine <=> Hypoxanthine. Inosine + Orthophosphate <=> Hypoxanthine + alpha-D-Ribose 1-phosphate (R01863, EC 2.4.2.1). Catalysed by purine-nucleoside phosphorylase: CLOAM0405; purine-nucleoside/S-methyl-5'-thioadenosine phosphorylase / adenosine deaminase: CLOAM0827; purine/pyrimidine-nucleoside phosphorylase: yaiE (CLOAM1647).
Step 6: Hypoxanthine => Xanthine. Hypoxanthine + NAD+ + H2O <=> Xanthine + NADH + H+ (R01768, EC 1.17.1.4). Catalysed by xanthine dehydrogenase small subunit: xdhA (CLOAM1779); xanthine dehydrogenase large subunit: xdhB (CLOAM1780).
Step 7: Xanthine => Urate. Xanthine + NAD+ + H2O <=> Urate + NADH + H+ (R02103, EC 1.17.1.4). Catalysed by xanthine dehydrogenase small subunit: xdhA; xanthine dehydrogenase large subunit: xdhB.

Adenine ribonucleotide biosynthesis, IMP => ADP,ATP (module M00049, complete in this genome):
Step 1: IMP => N6-(1,2-Dicarboxyethyl)-AMP. GTP + IMP + L-Aspartate <=> GDP + Orthophosphate + N6-(1,2-Dicarboxyethyl)-AMP (R01135, EC 6.3.4.4). Catalysed by adenylosuccinate synthase: purA (CLOAM1850).
Step 2: N6-(1,2-Dicarboxyethyl)-AMP => AMP. N6-(1,2-Dicarboxyethyl)-AMP <=> Fumarate + AMP (R01083, EC 4.3.2.2). Catalysed by adenylosuccinate lyase: purB (CLOAM0107).
Step 3: AMP <=> ADP. ATP + AMP <=> 2 ADP (R00127, EC 2.7.4.3). Catalysed by adenylate kinase: adk (CLOAM1458).
Step 4: ADP <=> ATP. ATP + NDP <=> ADP + Nucleoside triphosphate (R00331, EC 2.7.4.6). Catalysed by nucleoside-diphosphate kinase: ndk.

Guanine ribonucleotide degradation, GMP => Urate (module M00959, complete in this genome):
Step 1: GMP => Guanosine. GMP + H2O <=> Guanosine + Orthophosphate (R01227, EC 3.1.3.5). Catalysed by 5'/3'-nucleotidase: surE; 5'-nucleotidase / UDP-sugar diphosphatase: CLOAM0524.
Step 2: Guanosine <=> Guanine. Guanosine + Orthophosphate <=> Guanine + alpha-D-Ribose 1-phosphate (R02147, EC 2.4.2.1). Catalysed by purine-nucleoside phosphorylase: CLOAM0405; purine-nucleoside/S-methyl-5'-thioadenosine phosphorylase / adenosine deaminase: CLOAM0827; purine/pyrimidine-nucleoside phosphorylase: yaiE.
Step 3: Guanine => Xanthine. Guanine + H2O <=> Xanthine + Ammonia (R01676, EC 3.5.4.3). Catalysed by guanine deaminase: CLOAM0436.
Step 4: Xanthine => Urate. Reaction R02103 (xdhA, xdhB), as in step 7 of module M00958.

Deoxyribonucleotide biosynthesis, ADP/GDP/CDP/UDP => dATP/dGTP/dCTP/dUTP (module M00053, partly present):
Step 1: ADP => dADP. dADP + Thioredoxin disulfide + H2O <=> Thioredoxin + ADP (R02017, EC 1.17.4.1). Catalysed by ribonucleoside-diphosphate reductase alpha chain: CLOAM0913.
Step 2: dADP <=> dATP. ATP + dADP <=> ADP + dATP (R01137, EC 2.7.4.6). Catalysed by nucleoside-diphosphate kinase: ndk.
Step 3: New starting compound: GDP => dGDP. dGDP + Thioredoxin disulfide + H2O <=> GDP + Thioredoxin (R02019, EC 1.17.4.1). Catalysed by ribonucleoside-diphosphate reductase alpha chain: CLOAM0913.
Step 4: dGDP <=> dGTP. ATP + dGDP <=> ADP + dGTP (R01857, EC 2.7.4.6). Catalysed by nucleoside-diphosphate kinase: ndk.
Step 5: New starting compound: CDP => dCDP. dCDP + Thioredoxin disulfide + H2O <=> Thioredoxin + CDP (R02024, EC 1.17.4.1). Catalysed by ribonucleoside-diphosphate reductase alpha chain: CLOAM0913.
Step 6: dCDP <=> dCTP. ATP + dCDP <=> ADP + dCTP (R02326, EC 2.7.4.6). Catalysed by nucleoside-diphosphate kinase: ndk.
Step 7: New starting compound: UDP <=> dUDP. dUDP + Thioredoxin disulfide + H2O <=> Thioredoxin + UDP (R02018, EC 1.17.4.1). Catalysed by ribonucleoside-diphosphate reductase alpha chain: CLOAM0913.
Step 8: dUDP <=> dUTP. ATP + dUDP <=> ADP + dUTP (R02331, EC 2.7.4.6). Catalysed by nucleoside-diphosphate kinase: ndk.

Pyrimidine deoxyribonucleotide biosynthesis, UDP => dTTP (module M00938, partly present):
Step 1: UDP <=> dUDP. Reaction R02018 (CLOAM0913), as in step 7 of module M00053.
Step 2: dUDP <=> dUTP. Reaction R02331 (ndk), as in step 8 of module M00053.
Step 3: dUTP => dUMP. dUTP + H2O <=> dUMP + Diphosphate (R02100, EC 3.6.1.23). Catalysed by dUTP diphosphatase: dut (CLOAM0327).
Step 4: dUMP => dTMP. Reaction R02101 or R06613. No gene is listed for this step.
Step 5: dTMP => dTDP. ATP + dTMP <=> ADP + dTDP (R02094, EC 2.7.4.9). Catalysed by dTMP kinase: tmk (CLOAM0356).
Step 6: dTDP <=> dTTP. ATP + dTDP <=> ADP + dTTP (R02093, EC 2.7.4.6). Catalysed by nucleoside-diphosphate kinase: ndk.

Further reactions:
- Hypoxanthine => IMP. IMP + Diphosphate <=> Hypoxanthine + 5-Phospho-alpha-D-ribose 1-diphosphate (R01132, EC 2.4.2.8). Catalysed by hypoxanthine phosphoribosyltransferase: hpt (CLOAM0832).
- dGTP => Deoxyguanosine. dGTP + H2O <=> Deoxyguanosine + Triphosphate (R01856, EC 3.1.5.1). Catalysed by dGTPase: CLOAM1621.
- dGMP => Deoxyguanosine. dGMP + H2O <=> Deoxyguanosine + Orthophosphate (R01968, EC 3.1.3.5). Catalysed by 5'/3'-nucleotidase: surE; 5'-nucleotidase / UDP-sugar diphosphatase: CLOAM0524.
- Deoxyguanosine <=> Guanine. Deoxyguanosine + Orthophosphate <=> Guanine + 2-Deoxy-D-ribose 1-phosphate (R01969, EC 2.4.2.1). Catalysed by purine-nucleoside phosphorylase: CLOAM0405.
- Guanine => GMP. GMP + Diphosphate <=> Guanine + 5-Phospho-alpha-D-ribose 1-diphosphate (R01229, EC 2.4.2.8). Catalysed by hypoxanthine phosphoribosyltransferase: hpt.
- dGMP <=> dGDP. ATP + dGMP <=> ADP + dGDP (R02090, EC 2.7.4.8). Catalysed by guanylate kinase: gmk.
- Uracil => UMP. UMP + Diphosphate <=> Uracil + 5-Phospho-alpha-D-ribose 1-diphosphate (R00966, EC 2.4.2.9). Catalysed by pyrimidine operon attenuation protein / uracil phosphoribosyltransferase: pyrR (CLOAM1719).
- UMP => Uridine. UMP + H2O <=> Uridine + Orthophosphate (R00963, EC 3.1.3.5). Catalysed by 5'/3'-nucleotidase: surE; 5'-nucleotidase / UDP-sugar diphosphatase: CLOAM0524.
- Uridine => UMP. ATP + Uridine <=> ADP + UMP (R00964, EC 2.7.1.48). Catalysed by uridine kinase: CLOAM0819, udk (CLOAM1303).
- Uridine => UMP. GTP + Uridine <=> GDP + UMP (R00968, EC 2.7.1.48). Catalysed by uridine kinase: CLOAM0819, udk.
- Uridine <=> Uracil. Uridine + Orthophosphate <=> Uracil + alpha-D-Ribose 1-phosphate (R01876, EC 2.4.2.2). Catalysed by pyrimidine-nucleoside phosphorylase: deoA (CLOAM1645); purine/pyrimidine-nucleoside phosphorylase: yaiE.
- CMP => Cytidine. CMP + H2O <=> Cytidine + Orthophosphate (R00511, EC 3.1.3.5). Catalysed by 5'/3'-nucleotidase: surE; 5'-nucleotidase / UDP-sugar diphosphatase: CLOAM0524.
- Cytidine => CMP. ATP + Cytidine <=> ADP + CMP (R00513, EC 2.7.1.48). Catalysed by uridine kinase: CLOAM0819, udk.
- Cytidine => CMP. GTP + Cytidine <=> GDP + CMP (R00517, EC 2.7.1.48). Catalysed by uridine kinase: CLOAM0819, udk.
- Cytidine => Uridine. Cytidine + H2O <=> Uridine + Ammonia (R01878, EC 3.5.4.5). Catalysed by cytidine deaminase: cdd (CLOAM1514).
- Cytidine <=> Cytosine. Cytidine + Orthophosphate <=> Cytosine + alpha-D-Ribose 1-phosphate (R02296, EC 2.4.2.2). Catalysed by pyrimidine-nucleoside phosphorylase: deoA; purine/pyrimidine-nucleoside phosphorylase: yaiE.
- dCMP => dUMP. dCMP + H2O <=> dUMP + Ammonia (R01663, EC 3.5.4.12). Catalysed by dCMP deaminase: CLOAM1358.
- dUMP => dUDP. ATP + dUMP <=> ADP + dUDP (R02098, EC 2.7.4.9). Catalysed by dTMP kinase: tmk.
- dUMP => Deoxyuridine. dUMP + H2O <=> Deoxyuridine + Orthophosphate (R02102, EC 3.1.3.5). Catalysed by 5'/3'-nucleotidase: surE; 5'-nucleotidase / UDP-sugar diphosphatase: CLOAM0524.
- Deoxyuridine => dUMP. ATP + Deoxyuridine <=> ADP + dUMP (R02099, EC 2.7.1.21). Catalysed by thymidine kinase: tdk (CLOAM0402).
- dCMP => Deoxycytidine. dCMP + H2O <=> Deoxycytidine + Orthophosphate (R01664, EC 3.1.3.5). Catalysed by 5'/3'-nucleotidase: surE; 5'-nucleotidase / UDP-sugar diphosphatase: CLOAM0524.
- Deoxycytidine => Deoxyuridine. Deoxycytidine + H2O <=> Deoxyuridine + Ammonia (R02485, EC 3.5.4.5). Catalysed by cytidine deaminase: cdd.
- dTMP => Thymidine. dTMP + H2O <=> Thymidine + Orthophosphate (R01569, EC 3.1.3.5). Catalysed by 5'/3'-nucleotidase: surE; 5'-nucleotidase / UDP-sugar diphosphatase: CLOAM0524.
- Thymidine => dTMP. ATP + Thymidine <=> ADP + dTMP (R01567, EC 2.7.1.21). Catalysed by thymidine kinase: tdk.
- Thymidine <=> Thymine. Thymidine + Orthophosphate <=> Thymine + 2-Deoxy-D-ribose 1-phosphate (R01570, EC 2.4.2.2). Catalysed by pyrimidine-nucleoside phosphorylase: deoA; purine/pyrimidine-nucleoside phosphorylase: yaiE.
- dTTP => dTMP. dTTP + H2O <=> dTMP + Diphosphate (R11323, EC 3.6.1.-). Catalysed by nucleoside triphosphate pyrophosphatase: maf (CLOAM0993).
- Adenosine <=> Adenine. Adenosine + Orthophosphate <=> Adenine + alpha-D-Ribose 1-phosphate (R01561, EC 2.4.2.1). Catalysed by purine-nucleoside phosphorylase: CLOAM0405; purine-nucleoside/S-methyl-5'-thioadenosine phosphorylase / adenosine deaminase: CLOAM0827; purine/pyrimidine-nucleoside phosphorylase: yaiE.
- Xanthine => Xanthosine 5'-phosphate. Xanthosine 5'-phosphate + Diphosphate <=> Xanthine + 5-Phospho-alpha-D-ribose 1-diphosphate (R02142, EC 2.4.2.8). Catalysed by hypoxanthine phosphoribosyltransferase: hpt.
- Xanthosine 5'-phosphate => Xanthosine. Xanthosine 5'-phosphate + H2O <=> Xanthosine + Orthophosphate (R02719, EC 3.1.3.5). Catalysed by 5'/3'-nucleotidase: surE; 5'-nucleotidase / UDP-sugar diphosphatase: CLOAM0524.
- Xanthosine <=> Xanthine. Xanthosine + Orthophosphate <=> Xanthine + alpha-D-Ribose 1-phosphate (R02297, EC 2.4.2.1). Catalysed by purine-nucleoside phosphorylase: CLOAM0405; purine/pyrimidine-nucleoside phosphorylase: yaiE.
- ATP => dATP. ATP + Formate <=> dATP + CO2 + H2O (R11634, EC 1.1.98.6). Catalysed by ribonucleoside-triphosphate reductase (formate): nrdD (CLOAM1253).
- GTP => dGTP. GTP + Formate <=> dGTP + CO2 + H2O (R11633, EC 1.1.98.6). Catalysed by ribonucleoside-triphosphate reductase (formate): nrdD.
- UTP => UMP. UTP + H2O <=> UMP + Diphosphate (R00662, EC 3.6.1.-). Catalysed by nucleoside triphosphate pyrophosphatase: maf.
- UTP => dUTP. UTP + Formate <=> dUTP + CO2 + H2O (R11635, EC 1.1.98.6). Catalysed by ribonucleoside-triphosphate reductase (formate): nrdD.
- CTP => CMP. CTP + H2O <=> CMP + Diphosphate (R00515, EC 3.6.1.-). Catalysed by nucleoside triphosphate pyrophosphatase: maf.
- CTP => dCTP. CTP + Formate <=> dCTP + CO2 + H2O (R11636, EC 1.1.98.6). Catalysed by ribonucleoside-triphosphate reductase (formate): nrdD.
- XTP => Xanthosine 5'-phosphate. XTP + H2O <=> Xanthosine 5'-phosphate + Diphosphate (R02720, EC 3.6.1.66). Catalysed by XTP/dITP diphosphohydrolase: CLOAM0517.
- dIDP <=> dITP. ATP + dIDP <=> ADP + dITP (R03530, EC 2.7.4.6). Catalysed by nucleoside-diphosphate kinase: ndk.
- dITP => 2'-Deoxyinosine 5'-phosphate. dITP + H2O <=> 2'-Deoxyinosine 5'-phosphate + Diphosphate (R03531, EC 3.6.1.66). Catalysed by XTP/dITP diphosphohydrolase: CLOAM0517.
- 2'-Deoxyinosine 5'-phosphate => Deoxyinosine. 2'-Deoxyinosine 5'-phosphate + H2O <=> Deoxyinosine + Orthophosphate (R12958, EC 3.1.3.5). Catalysed by 5'/3'-nucleotidase: surE; 5'-nucleotidase / UDP-sugar diphosphatase: CLOAM0524.
- Deoxyinosine <=> Hypoxanthine. Deoxyinosine + Orthophosphate <=> Hypoxanthine + 2-Deoxy-D-ribose 1-phosphate (R02748, EC 2.4.2.1). Catalysed by purine-nucleoside phosphorylase: CLOAM0405.
- IDP <=> ITP. ATP + IDP <=> ADP + ITP (R00722, EC 2.7.4.6). Catalysed by nucleoside-diphosphate kinase: ndk.
- dAMP <=> dADP. ATP + dAMP <=> ADP + dADP (R01547, EC 2.7.4.3). Catalysed by adenylate kinase: adk.
- dAMP => Deoxyadenosine. dAMP + H2O <=> Deoxyadenosine + Orthophosphate (R02088, EC 3.1.3.5). Catalysed by 5'/3'-nucleotidase: surE; 5'-nucleotidase / UDP-sugar diphosphatase: CLOAM0524.
- Deoxyadenosine => Deoxyinosine. Deoxyadenosine + H2O <=> Deoxyinosine + Ammonia (R02556, EC 3.5.4.4). Catalysed by adenosine deaminase: CLOAM0847, CLOAM1703.
- Deoxyadenosine <=> Adenine. Deoxyadenosine + Orthophosphate <=> Adenine + 2-Deoxy-D-ribose 1-phosphate (R02557, EC 2.4.2.1). Catalysed by purine-nucleoside phosphorylase: CLOAM0405.

Modules complete in this genome:
- Adenine ribonucleotide biosynthesis, IMP => ADP,ATP (M00049)
- Guanine ribonucleotide biosynthesis, IMP => GDP,GTP (M00050)
- Pyrimidine ribonucleotide biosynthesis, UMP => UDP/UTP,CDP/CTP (M00052)
- Guanine ribonucleotide degradation, GMP => Urate (M00959)
- Adenine ribonucleotide degradation, AMP => Urate (M00958)
